Biosynthesis of vancomycin group antibiotics in Salmonella enterica subsp. enterica serovar Typhimurium str. 798
Subsystem of Path2Models BMID000000141244, a genome-scale metabolic model of Salmonella enterica subsp. enterica serovar Typhimurium str. 798. It holds 1 reaction and 4 genes.
The model assigns no subsystems; reactions are grouped by the KEGG pathway of their KEGG reaction, so a group may be only a fragment of its pathway. Arrows are two-way because the pipeline did not curate directions.

1. dTDPglucose 4,6-hydro-lyase, EC 4.2.1.46
   H2O + dTDP-4-dehydro-6-deoxy-alpha-D-glucose ⇌ dTDP-alpha-D-glucose  (intracellular)
   Genes: UMN798_2264 or UMN798_4259 or MetaCyc_GH9O_931_MONOMER or MetaCyc_GH9O_4857_MONOMER
   KEGG R06513